Transport in Campylobacter hyointestinalis subsp hyointestinalis LMG 9260
Subsystem of EMBL GEMs Campylobacter hyointestinalis subsp hyointestinalis LMG 9260, a genome-scale metabolic model of Campylobacter hyointestinalis subsp hyointestinalis LMG 9260. It holds 57 reactions and 46 genes.
The model file names no subsystems; reactions are grouped by the subsystem or pathway that their identifiers have in BiGG, VMH, KEGG or MetaCyc, so a group may be only a fragment of its pathway.

1. 2 Phosphoglycolate transport inout via proton symport
   H+ [extracellular space] + 2-Phosphoglycolate [extracellular space] <=> 2-Phosphoglycolate [cytosol] + H+ [cytosol]

2. L arabinitol transport via passive diffusion
   L Arabinitol [extracellular space] <=> L Arabinitol [cytosol]

3. Agmatine/putrescine antiporter (periplasm)
   Putrescine [cytosol] + Agmatine [periplasm] <=> Agmatine [cytosol] + Putrescine [periplasm]
   Genes: WP_034961099.1

4. L-alanine transport via ABC system
   ATP [cytosol] + H2O [cytosol] + L-Alanine [extracellular space] => ADP [cytosol] + L-Alanine [cytosol] + H+ [cytosol] + Phosphate [cytosol]
   Genes: WP_034963667.1 and WP_034963669.1 and WP_034963671.1 and WP_034963674.1 and WP_064019847.1

5. L-arabinose transport via proton symport
   L-Arabinose [extracellular space] + H+ [extracellular space] <=> L-Arabinose [cytosol] + H+ [cytosol]

6. L asparagine reversible transport via proton symport
   L-Asparagine [extracellular space] + H+ [extracellular space] <=> L-Asparagine [cytosol] + H+ [cytosol]
   Genes: WP_034961830.1

7. L aspartate reversible transport via proton symport
   L-Aspartate [extracellular space] + H+ [extracellular space] <=> L-Aspartate [cytosol] + H+ [cytosol]
   Genes: WP_034961830.1

8. Cadmium transport out via ABC system, EC 3.6.3.46
   ATP [cytosol] + Cadmium [cytosol] + H2O [cytosol] => ADP [cytosol] + H+ [cytosol] + Phosphate [cytosol] + Cadmium [extracellular space]
   Genes: WP_034963758.1

9. Cadminum transport out via antiport
   Cadmium [cytosol] + H+ [extracellular space] + Potassium [extracellular space] => H+ [cytosol] + Potassium [cytosol] + Cadmium [extracellular space]
   Genes: WP_034963276.1

10. Citrulline reversible transport via proton symport
   H+ [extracellular space] + L-Citrulline [extracellular space] <=> L-Citrulline [cytosol] + H+ [cytosol]

11. Citrate transport in via Ni complex
   Citrate [extracellular space] + H+ [extracellular space] + Nickel [extracellular space] => Citrate [cytosol] + H+ [cytosol] + Nickel [cytosol]

12. Citrate transport in via Co complex
   Citrate [extracellular space] + Co2+ [extracellular space] + H+ [extracellular space] => Citrate [cytosol] + Co2+ [cytosol] + H+ [cytosol]

13. CMP transport inout via proton symport
   CMP [extracellular space] + H+ [extracellular space] <=> CMP [cytosol] + H+ [cytosol]

14. Copper export via ATPase, EC 3.6.3.4
   ATP [cytosol] + Cu2+ [cytosol] + H2O [cytosol] => ADP [cytosol] + H+ [cytosol] + Phosphate [cytosol] + Cu2+ [extracellular space]
   Genes: WP_064019945.1

15. Cys Gly transport in via symport
   Cys-Gly [extracellular space] + H+ [extracellular space] => Cys-Gly [cytosol] + H+ [cytosol]

16. Dodecanoate transport via proton symport
   Dodecanoate (n-C12:0) [periplasm] + H+ [periplasm] => Dodecanoate (n-C12:0) [cytosol] + H+ [cytosol]

17. Iron (II) transport via ABC system
   ATP [cytosol] + H2O [cytosol] + Fe2+ [extracellular space] => ADP [cytosol] + Fe2+ [cytosol] + H+ [cytosol] + Phosphate [cytosol]
   Genes: WP_034963280.1

18. Iron (III) transport via ABC system, EC 3.6.3.30
   ATP [cytosol] + H2O [cytosol] + Fe3+ [extracellular space] => ADP [cytosol] + Fe3+ [cytosol] + H+ [cytosol] + Phosphate [cytosol]
   Genes: WP_064019615.1 and WP_064019616.1 and WP_064019942.1

19. Fumarate reversible transport via symport
   Fumarate [extracellular space] + H+ [extracellular space] <=> Fumarate [cytosol] + H+ [cytosol]
   Genes: WP_034962221.1

20. Glucose 1 phosphate transport via phosphate antiport
   2 Phosphate [cytosol] + D-Glucose 1-phosphate [extracellular space] => D-Glucose 1-phosphate [cytosol] + 2 Phosphate [extracellular space]

21. D-glucuronate transport via proton symport, reversible
   D-Glucuronate [extracellular space] + H+ [extracellular space] <=> D-Glucuronate [cytosol] + H+ [cytosol]

22. L-glutamine transport via ABC system, EC 3.6.3.21
   ATP [cytosol] + H2O [cytosol] + L-Glutamine [extracellular space] => ADP [cytosol] + L-Glutamine [cytosol] + H+ [cytosol] + Phosphate [cytosol]
   Genes: WP_034962775.1 and WP_034962779.1 and WP_051663758.1

23. L-glutamate transport via ABC system, EC 3.6.3.21
   ATP [cytosol] + H2O [cytosol] + L-Glutamate [extracellular space] => ADP [cytosol] + L-Glutamate [cytosol] + H+ [cytosol] + Phosphate [cytosol]
   Genes: WP_034963864.1 and WP_064019806.1

24. L glutamate transport via proton symport  reversible
   L-Glutamate [extracellular space] + H+ [extracellular space] <=> L-Glutamate [cytosol] + H+ [cytosol]
   Genes: WP_074898769.1

25. Glycerol 3 phosphate transport in via proton symport
   Glycerol 3-phosphate [extracellular space] + H+ [extracellular space] => Glycerol 3-phosphate [cytosol] + H+ [cytosol]

26. Hexadecanoate transport via proton symport
   H+ [periplasm] + Hexadecanoate (n-C16:0) [periplasm] => H+ [cytosol] + Hexadecanoate (n-C16:0) [cytosol]
   Genes: WP_034961818.1

27. Ydroxyphenylacetate transport in via proton symporter
   H+ [extracellular space] + 4-Hydroxyphenylacetate [extracellular space] <=> H+ [cytosol] + 4-Hydroxyphenylacetate [cytosol]

28. L-isoleucine transport via ABC system
   ATP [cytosol] + H2O [cytosol] + L-Isoleucine [extracellular space] => ADP [cytosol] + H+ [cytosol] + L-Isoleucine [cytosol] + Phosphate [cytosol]
   Genes: WP_034963667.1 and WP_034963669.1 and WP_034963671.1 and WP_034963674.1 and WP_064019847.1

29. L isoleucine reversible transport via proton symport
   H+ [extracellular space] + L-Isoleucine [extracellular space] <=> H+ [cytosol] + L-Isoleucine [cytosol]
   Genes: WP_034962653.1 or (WP_034961168.1 and WP_034961554.1)

30. L-leucine transport via ABC system
   ATP [cytosol] + H2O [cytosol] + L-Leucine [extracellular space] => ADP [cytosol] + H+ [cytosol] + L-Leucine [cytosol] + Phosphate [cytosol]
   Genes: WP_034963667.1 and WP_034963669.1 and WP_034963671.1 and WP_034963674.1 and WP_064019847.1

31. L leucine reversible transport via proton symport
   H+ [extracellular space] + L-Leucine [extracellular space] <=> H+ [cytosol] + L-Leucine [cytosol]
   Genes: WP_034962653.1 or (WP_034961168.1 and WP_034961554.1)

32. L-leucine transport in via sodium symport
   L-Leucine [periplasm] + Sodium [periplasm] <=> L-Leucine [cytosol] + Sodium [cytosol]

33. L malate reversible transport via proton symport
   H+ [extracellular space] + L-Malate [extracellular space] <=> H+ [cytosol] + L-Malate [cytosol]
   Genes: WP_034961830.1 or WP_034962221.1

34. MAN1P transport inout via proton symport
   H+ [extracellular space] + D-Mannose 1-phosphate [extracellular space] <=> H+ [cytosol] + D-Mannose 1-phosphate [cytosol]

35. L-methionine transport via ABC system
   ATP [cytosol] + H2O [cytosol] + L-Methionine [extracellular space] => ADP [cytosol] + H+ [cytosol] + L-Methionine [cytosol] + Phosphate [cytosol]
   Genes: WP_034961491.1 and WP_034961493.1 and WP_064019719.1

36. Magnesium transport in/out via permease (no H+)
   Magnesium [extracellular space] => Magnesium [cytosol]
   Genes: WP_034961395.1

37. Manganese transport via ABC system, EC 3.6.3.35
   ATP [cytosol] + H2O [cytosol] + Mn2+ [extracellular space] => ADP [cytosol] + H+ [cytosol] + Mn2+ [cytosol] + Phosphate [cytosol]
   Genes: WP_034961705.1 and WP_034963459.1 and WP_064019910.1

38. Molybdate transport via ABC system, EC 3.6.3.29
   ATP [cytosol] + H2O [cytosol] + Molybdate [extracellular space] => ADP [cytosol] + H+ [cytosol] + Molybdate [cytosol] + Phosphate [cytosol]
   Genes: WP_034963595.1 and WP_034963597.1 and WP_034963600.1 and WP_034963601.1

39. Sodium proton antiporter (H:NA is 2)
   Sodium [cytosol] + 2 H+ [extracellular space] => 2 H+ [cytosol] + Sodium [extracellular space]
   Genes: WP_034961648.1 or WP_064019921.1

40. Nitrate transport in via proton symport
   H+ [extracellular space] + Nitrate [extracellular space] => H+ [cytosol] + Nitrate [cytosol]

41. O-antigen unit (O5) translocase
   H+ [periplasm] + Undecaprenyl diphosphate galactose-rhamnose-mannose-abequose-acetyl [cytosol] => H+ [cytosol] + Undecaprenyl diphosphate galactose-rhamnose-mannose-abequose-acetyl [periplasm]

42. O-antigen unit (O5) translocase
   Undecaprenyl diphosphate galactose-rhamnose-mannose-abequose-acetyl [periplasm] => Undecaprenyl diphosphate galactose-rhamnose-mannose-abequose-acetyl [extracellular space]

43. Octadecanoate transport via proton symport
   H+ [periplasm] + Octadecanoate (n-C18:0) [periplasm] => H+ [cytosol] + Octadecanoate (n-C18:0) [cytosol]

44. Phosphate transport via ABC system, EC 3.6.3.27
   ATP [cytosol] + H2O [cytosol] + Phosphate [extracellular space] => ADP [cytosol] + H+ [cytosol] + 2 Phosphate [cytosol]
   Genes: WP_034963898.1 or (WP_034963898.1 and WP_064019595.1 and WP_064019596.1 and WP_064019597.1)

45. Phosphate transport in/out via three Na+ symporter
   3 Sodium [extracellular space] + Phosphate [extracellular space] => 3 Sodium [cytosol] + Phosphate [cytosol]
   Genes: WP_059426681.1

46. D O Phosphoserine transport inout via proton symport
   H+ [extracellular space] + D-O-Phosphoserine [extracellular space] <=> H+ [cytosol] + D-O-Phosphoserine [cytosol]

47. L serine reversible transport via proton symport
   H+ [extracellular space] + L-Serine [extracellular space] <=> H+ [cytosol] + L-Serine [cytosol]
   Genes: WP_064019922.1

48. Sulfur diffusion
   Sulfur [extracellular space] <=> Sulfur [cytosol]
   Genes: none (spontaneous)

49. Sulfate transport via ABC system, EC 3.6.3.25
   ATP [cytosol] + H2O [cytosol] + Sulfate [extracellular space] => ADP [cytosol] + H+ [cytosol] + Phosphate [cytosol] + Sulfate [cytosol]
   Genes: WP_034963595.1 and WP_034963597.1 and WP_034963600.1 and WP_034963601.1

50. Tartrate/succinate antiporter
   Succinate [cytosol] + L-tartrate [extracellular space] <=> L-tartrate [cytosol] + Succinate [extracellular space]
   Genes: WP_034963576.1

51. Thymine transport inout via proton symport
   H+ [extracellular space] + Thymine [extracellular space] <=> H+ [cytosol] + Thymine [cytosol]

52. Thiosulfate transport via ABC system, EC 3.6.3.25
   ATP [cytosol] + H2O [cytosol] + Thiosulfate [extracellular space] => ADP [cytosol] + H+ [cytosol] + Phosphate [cytosol] + Thiosulfate [cytosol]
   Genes: WP_034963595.1 and WP_034963597.1 and WP_034963600.1 and WP_034963601.1

53. Uracil transport in via proton symport
   H+ [extracellular space] + Uracil [extracellular space] => H+ [cytosol] + Uracil [cytosol]
   Genes: WP_034962556.1

54. L-valine transport via ABC system
   ATP [cytosol] + H2O [cytosol] + L-Valine [extracellular space] => ADP [cytosol] + H+ [cytosol] + Phosphate [cytosol] + L-Valine [cytosol]
   Genes: WP_034963667.1 and WP_034963669.1 and WP_034963671.1 and WP_034963674.1 and WP_064019847.1

55. L valine reversible transport via proton symport
   H+ [extracellular space] + L-Valine [extracellular space] <=> H+ [cytosol] + L-Valine [cytosol]
   Genes: WP_034962653.1 or (WP_034961168.1 and WP_034961554.1)

56. Zinc transport out via antiport
   Zinc [cytosol] + H+ [extracellular space] + Potassium [extracellular space] => H+ [cytosol] + Potassium [cytosol] + Zinc [extracellular space]
   Genes: WP_034963276.1

57. Zinc transport via ABC system, EC 3.6.3.5
   ATP [cytosol] + H2O [cytosol] + Zinc [extracellular space] => ADP [cytosol] + H+ [cytosol] + Phosphate [cytosol] + Zinc [cytosol]
   Genes: WP_034961705.1 and WP_034963459.1 and WP_064019910.1

Genes: WP_034961099.1, WP_034963667.1, WP_034963669.1, WP_034963671.1, WP_034963674.1, WP_064019847.1, WP_034961830.1, WP_034963758.1, WP_034963276.1, WP_064019945.1, WP_034963280.1, WP_064019615.1, WP_064019616.1, WP_064019942.1, WP_034962221.1, WP_034962775.1, WP_034962779.1, WP_051663758.1, WP_034963864.1, WP_064019806.1, WP_074898769.1, WP_034961818.1, WP_034962653.1, WP_034961168.1, WP_034961554.1, WP_034961491.1, WP_034961493.1, WP_064019719.1, WP_034961395.1, WP_034961705.1, WP_034963459.1, WP_064019910.1, WP_034963595.1, WP_034963597.1, WP_034963600.1, WP_034963601.1, WP_034961648.1, WP_064019921.1, WP_034963898.1, WP_064019595.1, WP_064019596.1, WP_064019597.1, WP_059426681.1, WP_064019922.1, WP_034963576.1, WP_034962556.1